# Atrazine degradation - Tolypothrix sp. PCC 7601
KEGG pathway toi00791
Organism: Tolypothrix sp. PCC 7601 (Prokaryotes > Bacteria > Cyanobacteriota > Tolypothrix)
Projected from a reference pathway through KEGG orthologs, so not all of it need apply to this organism.
Only part of this genome's gene assignments is listed here.
Class: Metabolism > Xenobiotics biodegradation and metabolism

[Reactions]
- Urea => CO2. Urea + H2O <=> CO2 + 2 Ammonia (R00131, EC 3.5.1.5). Catalysed by urease subunit alpha: ureC (HG267_27420); urease subunit beta: HG267_27410; urease subunit gamma: ureA (HG267_27405).
- Urea => HCO3-. Urea + 2 H2O <=> HCO3- + 2 Ammonia (R13420, EC 3.5.1.5). Catalysed by urease subunit alpha: ureC; urease subunit beta: HG267_27410; urease subunit gamma: ureA.
